Porphyrin and chlorophyll metabolism in Desulfuromonas soudanensis
Subsystem of KBase model GCF_001278055.1, a genome-scale metabolic model of Desulfuromonas soudanensis. It holds 30 reactions and 23 genes.
The model file names no subsystems; reactions are grouped by the subsystem or pathway that their identifiers have in BiGG, VMH, KEGG or MetaCyc, so a group may be only a fragment of its pathway.

1. Uroporphyrinogen I carboxy-lyase (rxn03384_c0), EC 4.1.1.37
   4 H+ + UroporphyrinogenI ⇌ 4 CO2 + CoproporphyrinogenI  (cytosol)
   Genes: DSOUD_RS13035

2. cobalt-precorrin-4 methyltransferase (rxn04048_c0), EC 2.1.1.133
   S-Adenosyl-L-methionine + Cobalt-precorrin 4 ⇌ S-Adenosyl-homocysteine + H+ + Cobalt-precorrin 5  (cytosol)
   Genes: DSOUD_RS03095 and DSOUD_RS10035

3. S-Adenosyl-L-methionine:precorrin-4 C20-methyltransferase (rxn02775_c0), EC 2.1.1.130
   S-Adenosyl-L-methionine + Precorrin 2 ⇌ S-Adenosyl-homocysteine + H+ + Precorrin 3A  (cytosol)
   Genes: DSOUD_RS03090

4. S-adenosyl-L-methionine:precorrin-4 C11 methyltransferase (rxn03514_c0), EC 2.1.1.133
   S-Adenosyl-L-methionine + Precorrin 4 ⇌ S-Adenosyl-homocysteine + H+ + Precorrin 5  (cytosol)
   Genes: DSOUD_RS03095 and DSOUD_RS10035

5. ATP:cob(I)yrinic acid-a,c-diamide Cobeta-adenosyltransferase (rxn03535_c0), EC 2.5.1.17
   ATP + H+ + Cob(I)yrinate diamide ⇌ Triphosphate + Adenosyl cobyrinate diamide  (cytosol)
   Genes: DSOUD_RS03015 and DSOUD_RS16970

6. ATP:cobinamide Cobeta-adenosyltransferase (rxn05029_c0), EC 2.5.1.17
   ATP + H+ + Cobinamide ⇌ Triphosphate + Adenosyl cobinamide  (cytosol)
   Genes: DSOUD_RS03015 and DSOUD_RS16970

7. Adenosyl cobinamide kinase (rxn03536_c0), EC 2.7.1.156
   ATP + Adenosyl cobinamide ⇌ ADP + H+ + Adenosyl cobinamide phosphate  (cytosol)
   Genes: DSOUD_RS03020

8. adenosylcobyric acid:(R)-1-aminopropan-2-yl phosphate ligase (rxn04384_c0), EC 6.3.1.10
   ATP + (R)-1-Aminopropan-2-yl phosphate + Adenosylcobyric acid ⇌ ADP + Phosphate + H+ + Adenosyl cobinamide phosphate  (cytosol)
   Genes: DSOUD_RS03110

9. Adenosyl cobinamide phosphate guanyltransferase (rxn03537_c0), EC 2.7.7.62
   GTP + Adenosyl cobinamide phosphate ⇌ PPi + H+ + Adenosylcobinamide-GDP  (cytosol)
   Genes: DSOUD_RS03020

10. Adenosylcobalamin 5'-phosphate synthase (rxn03538_c0), EC 2.7.8.26
   alpha-Ribazole + Adenosylcobinamide-GDP ⇌ H+ + GMP + Calomide  (cytosol)
   Genes: DSOUD_RS03030

11. rxn04413 (rxn04413_c0), EC 2.7.1.156
   GTP + Adenosyl cobinamide ⇌ GDP + H+ + Adenosyl cobinamide phosphate  (cytosol)
   Genes: DSOUD_RS03020

12. adenosylcobyric acid:(R)-1-aminopropan-2-ol ligase (ADP-forming) (rxn05054_c0), EC 6.3.1.10
   ATP + 1-Aminopropan-2-ol + Adenosylcobyric acid ⇌ ADP + Phosphate + H+ + Adenosyl cobinamide  (cytosol)
   Genes: DSOUD_RS03110

13. adenosylcobyric acid synthase (glutamine-hydrolysing) (rxn03540_c0), EC 6.3.5.10
   4 H2O + 4 ATP + 4 L-Glutamine + Adenosyl cobyrinate diamide ⇌ 4 ADP + 4 Phosphate + 4 L-Glutamate + 4 H+ + Adenosylcobyric acid  (cytosol)
   Genes: DSOUD_RS03105

14. L-Glutamate:tRNA(Glu) ligase (AMP-forming) (rxn06937_c0), EC 6.1.1.17, 6.1.1.24
   ATP + L-Glutamate + tRNA-Glu → PPi + AMP + H+ + L-Glutamyl-tRNA-Glu  (cytosol)
   Genes: DSOUD_RS08820

15. L-glutamate-semialdehyde: NADP+ oxidoreductase(L-glutamyl-tRNA(Glu)-forming) (rxn06591_c0), EC 1.2.1.70
   NADPH + H+ + L-Glutamyl-tRNA-Glu ⇌ NADP + L-Glutamate1-semialdehyde + tRNA-Glu  (cytosol)
   Genes: DSOUD_RS15490

16. (S)-4-Amino-5-oxopentanoate 4,5-aminomutase (rxn01629_c0), EC 5.4.3.8
   5-Aminolevulinate ⇌ L-Glutamate1-semialdehyde  (cytosol)
   Genes: DSOUD_RS01220

17. 5-aminolevulinate hydro-lyase (adding 5-aminolevulinate and cyclizing; porphobilinogen-forming) (rxn00029_c0), EC 4.2.1.24
   2 5-Aminolevulinate → 2 H2O + H+ + Porphobilinogen  (cytosol)
   Genes: DSOUD_RS15505

18. porphobilinogen:(4-[2-carboxyethyl]-3-[carboxymethyl]pyrrol-2-yl)methyltransferase (hydrolysing) (rxn00060_c0), EC 2.5.1.61, 4.3.1.8
   H2O + 4 Porphobilinogen → 4 NH3 + Hydroxymethylbilane  (cytosol)
   Genes: DSOUD_RS15495

19. Hydroxymethylbilane hydro-lyase(cyclizing) (rxn02264_c0), EC 4.2.1.75
   Hydroxymethylbilane ⇌ H2O + UroporphyrinogenIII  (cytosol)
   Genes: DSOUD_RS15500

20. Uroporphyrinogen-III carboxy-lyase (rxn02288_c0), EC 4.1.1.37
   4 H+ + UroporphyrinogenIII ⇌ 4 CO2 + CoproporphyrinogenIII  (cytosol)
   Genes: DSOUD_RS13035

21. Coproporphyrinogen:oxygen oxidoreductase(decarboxylating) (rxn02303_c0), EC 1.3.3.3
   O2 + 2 H+ + CoproporphyrinogenIII ⇌ 2 H2O + 2 CO2 + ProtoporphyrinogenIX  (cytosol)
   Genes: DSOUD_RS00890

22. Protoporphyrinogen-IX:oxygen oxidoreductase (rxn02304_c0), EC 1.3.3.4
   3 O2 + 2 ProtoporphyrinogenIX ⇌ 6 H2O + 2 Protoporphyrin  (cytosol)
   Genes: DSOUD_RS13005

23. protoheme ferro-lyase (protoporphyrin-forming) (rxn00224_c0), EC 4.99.1.1
   Protoporphyrin + Fe2+ ⇌ Heme + 2 H+  (cytosol)
   Genes: DSOUD_RS13030

24. L-threonine-O-3-phosphate carboxy-lyase (rxn04385_c0), EC 4.1.1.81
   H+ + L-Threonine phosphate → CO2 + (R)-1-Aminopropan-2-yl phosphate  (cytosol)
   Genes: DSOUD_RS03120

25. precorrin-8X methylmutase (rxn04052_c0), EC 5.4.1.2, 5.4.99.60
   2 H+ + Cobalt-precorrin 8 ⇌ Cobyrinate  (cytosol)
   Genes: DSOUD_RS03055

26. Nicotinate-nucleotide:dimethylbenzimidazole phospho-D-ribosyltransferase (rxn02897_c0), EC 2.4.2.21
   Nicotinate ribonucleotide + Dimethylbenzimidazole ⇌ H+ + Niacin + alpha-Ribazole 5'-phosphate  (cytosol)
   Genes: DSOUD_RS03025

27. alpha-ribazole 5-phosphate phosphatase (rxn03150_c0), EC 3.1.3.73
   H2O + alpha-Ribazole 5'-phosphate → Phosphate + alpha-Ribazole  (cytosol)
   Genes: DSOUD_RS03035

28. Precorrin 8X 11,12-methylmutase (rxn03512_c0), EC 5.4.1.2, 5.4.99.61
   3 H+ + Precorrin 8 ⇌ Hydrogenobyrinate  (cytosol)
   Genes: DSOUD_RS03055

29. S-Adenosyl-L-methionine:uroporphyrin-III C-methyltransferase (rxn02774_c0), EC 1.3.1.76
   NAD + Precorrin 2 → NADH + 2 H+ + Sirohydrochlorin  (cytosol)

30. S-Adenosyl-L-methionine:uroporphyrin-III C-methyltransferase (rxn02056_c0), EC 4.99.1.4
   Sirohydrochlorin + Fe2+ → 2 H+ + Siroheme  (cytosol)

Genes: DSOUD_RS13035, DSOUD_RS03095, DSOUD_RS10035, DSOUD_RS03110, DSOUD_RS03090, DSOUD_RS15495, DSOUD_RS15500, DSOUD_RS03015, DSOUD_RS16970, DSOUD_RS08820, DSOUD_RS15505, DSOUD_RS03120, DSOUD_RS03020, DSOUD_RS01220, DSOUD_RS03105, DSOUD_RS03055, DSOUD_RS03035, DSOUD_RS00890, DSOUD_RS03030, DSOUD_RS13005, DSOUD_RS03025, DSOUD_RS15490, DSOUD_RS13030